Nicotinate and nicotinamide metabolism - Pseudomonas sp. HN11
KEGG pathway pshn00760
Organism: Pseudomonas sp. HN11 (Prokaryotes > Bacteria > other Gammaproteobacteria > Pseudomonas)
The steps and any description are KEGG's general ones. This genome's genes are matched to them by orthology.
Only part of this genome's gene assignments is listed here.
Class: Metabolism > Metabolism of cofactors and vitamins

[NAD biosynthesis, aspartate => quinolinate => NAD (module M00115, partly present)]
1) L-Aspartate => Iminoaspartate. Reaction R00481 or R07410 or R07407.
2) Iminoaspartate => Quinolinate. Quinolinate + 2 H2O + Orthophosphate <=> Iminoaspartate + Glycerone phosphate (R04292, EC 2.5.1.72). Catalysed by quinolinate synthase: nadA (LVW35_22825).
3) Quinolinate => Nicotinate D-ribonucleotide. Reaction R03348.
4) Nicotinate D-ribonucleotide <=> Deamino-NAD+. ATP + Nicotinate D-ribonucleotide <=> Diphosphate + Deamino-NAD+ (R03005, EC 2.7.7.18). Catalysed by nicotinate-nucleotide adenylyltransferase: nadD (LVW35_25190).
5) Deamino-NAD+ => NAD+. ATP + Deamino-NAD+ + Ammonia <=> AMP + Diphosphate + NAD+ (R00189, EC 6.3.1.5). Catalysed by NAD+ synthase: nadE (LVW35_02655).

[Further reactions]
* Maleic acid <=> Fumarate (R01087, EC 5.2.1.1). Catalysed by maleate isomerase: LVW35_15700.
* Nicotinate D-ribonucleotide <=> Nicotinate. Nicotinate D-ribonucleotide + Diphosphate + ADP + Orthophosphate <=> Nicotinate + 5-Phospho-alpha-D-ribose 1-diphosphate + ATP + H2O + H+ (R01724, EC 6.3.4.21). Catalysed by nicotinate phosphoribosyltransferase: pncB (LVW35_02660), pncB (LVW35_11225).
* Nicotinate D-ribonucleotide => Nicotinate D-ribonucleoside. Nicotinate D-ribonucleotide + H2O <=> Nicotinate D-ribonucleoside + Orthophosphate (R03346, EC 3.1.3.5). Catalysed by 5'/3'-nucleotidase: surE (LVW35_06285).
* Deamino-NAD+ => Nicotinate D-ribonucleotide. Deamino-NAD+ + H2O <=> AMP + Nicotinate D-ribonucleotide (R03004, EC 3.6.1.22, 3.6.1.9). Catalysed by NAD+ diphosphatase: nudC (LVW35_12555); nucleoside triphosphate diphosphatase: mazG (LVW35_20770).
* NAD+ => Nicotinamide D-ribonucleotide. NAD+ + H2O <=> AMP + Nicotinamide D-ribonucleotide (R00103, EC 3.6.1.22, 3.6.1.9). Catalysed by NAD+ diphosphatase: nudC; nucleoside triphosphate diphosphatase: mazG.
* Nicotinamide D-ribonucleotide <=> NAD+. ATP + Nicotinamide D-ribonucleotide <=> Diphosphate + NAD+ (R00137, EC 2.7.7.18). Catalysed by nicotinate-nucleotide adenylyltransferase: nadD.
* Nicotinamide D-ribonucleotide => Nicotinamide-beta-riboside. Nicotinamide D-ribonucleotide + H2O <=> Nicotinamide-beta-riboside + Orthophosphate (R02323, EC 3.1.3.5). Catalysed by 5'/3'-nucleotidase: surE.
